AGORA2 Roseburia nov ERR2221407: Fructose and mannose metabolism
Organism: Roseburia nov ERR2221407
5 reactions and 6 genes.

1. D-Fructose 1-Phosphate D-Glyceraldehyde-3-Phosphate-Lyase, EC 4.1.2.13
   D-Fructose 1-phosphate <-> Dihydroxyacetone phosphate + D-Glyceraldehyde  (cytosol)
   Genes: ERR2221407.contigs.RAST.CDS.841

2. Hexokinase (D-Fructose:ATP), EC 2.7.1.1, 2.7.1.4
   ATP + D-Fructose -> ADP + D-Fructose 6-phosphate + H+  (cytosol)
   Genes: ERR2221407.contigs.RAST.CDS.2295 or ERR2221407.contigs.RAST.CDS.317

3. D-Fructose-6-phosphate D-erythrose-4-phosphate-lyase, EC 4.1.2.22
   D-Fructose 6-phosphate + phosphate -> Acetyl phosphate + D-Erythrose 4-phosphate + H2O  (cytosol)
   Genes: ERR2221407.contigs.RAST.CDS.3308

4. Alpha-galactosidase (EC 3.2.1.22)
   H2O + mannotriose (beta-1,4) <-> D-Galactose + Melibiose  (cytosol)
   Genes: ERR2221407.contigs.RAST.CDS.975

5. Phosphomannomutase, EC 5.4.2.8
   D-Mannose 1-phosphate <-> D-Mannose 6-phosphate  (cytosol)
   Genes: ERR2221407.contigs.RAST.CDS.2789

Genes: ERR2221407.contigs.RAST.CDS.3308, ERR2221407.contigs.RAST.CDS.841, ERR2221407.contigs.RAST.CDS.2295, ERR2221407.contigs.RAST.CDS.317, ERR2221407.contigs.RAST.CDS.975, ERR2221407.contigs.RAST.CDS.2789